Pentose phosphate pathway in Arabidopsis thaliana
Subsystem of manualGapfilling (sysbiolux/ISB705MetabolicNetworkModeling), a genome-scale metabolic model of Arabidopsis thaliana. It holds 27 reactions and 40 genes.

- 5-Phospho-alpha-D-ribose 1-diphosphate + AMP_c <=> ATP_c + D-Ribose 5-phosphate in the unknownCompartment3. ribose-phosphate pyrophosphokinase 2 / phosphoribosyl diphosphate synthetase 2 (PRS2), encoded by PRS2 or AT2G35390 or AT2G44530. GENE_LIST: AT1G32380 AT2G35390 AT2G44530
Gene Name:
Enzyme Name: ribose-phosphate pyrophosphokinase 2 / phosphoribosyl diphosphate synthetase 2 (PRS2)
EC: 2.7.6.1
- ATP_c + D-Ribose => ADP_c + D-Ribose 5-phosphate in the unknownCompartment3. pfkB-type carbohydrate kinase family protein, encoded by AT1G17160. GENE_LIST: AT1G17160
Gene Name:
Enzyme Name: pfkB-type carbohydrate kinase family protein
EC: 2.7.1.15
- D-Ribulose 5-phosphate <=> D-Ribose 5-phosphate in the unknownCompartment3. ribose 5-phosphate isomerase-related, encoded by RSW10 or RPI2 or EMB3119. GENE_LIST: AT1G71100 AT2G01290 AT3G04790
Gene Name:
Enzyme Name: expressed protein ribose 5-phosphate isomerase-related
EC: 5.3.1.6
- D-Ribose 5-phosphate <=> alpha-D-Ribose 1-phosphate in the unknownCompartment3. phosphoglucomutase, cytoplasmic, putative / glucose phosphomutase, putative, no gene assigned. GENE_LIST:
Gene Name:
Enzyme Name: phosphoglucomutase, cytoplasmic, putative / glucose phosphomutase, putative
EC: 5.4.2.7
- (2R)-2-Hydroxy-3-(phosphonooxy)-propanal_c + D-Sedoheptulose 7-phosphate <=> D-Ribose 5-phosphate + D-Xylulose 5-phosphate in the unknownCompartment3. transketolase, putative, encoded by AT2G45290 or AT3G60750. GENE_LIST: AT2G45290 AT3G60750
Gene Name:
Enzyme Name: transketolase, putative
EC: 2.2.1.1
- D-Xylulose 5-phosphate <=> D-Ribulose 5-phosphate in the unknownCompartment3. ribulose-phosphate 3-epimerase, cytosolic, putative / pentose-5-phosphate 3-epimerase, putative, encoded by AT1G63290 or AT3G01850 or RPE. GENE_LIST: AT1G63290 AT3G01850 AT5G61410
Gene Name:
Enzyme Name: ribulose-5-phosphate-3-epimerase ribulose-phosphate 3-epimerase, cytosolic, putative / pentose-5-phosphate 3-epimerase, putative
EC: 5.1.3.1
- (2R)-2-Hydroxy-3-(phosphonooxy)-propanal_c + beta-D-Fructose 6-phosphate <=> D-Erythrose 4-phosphate + D-Xylulose 5-phosphate in the unknownCompartment3. transketolase, putative, encoded by AT2G45290 or AT3G60750. GENE_LIST: AT2G45290 AT3G60750
Gene Name:
Enzyme Name: transketolase, putative
EC: 2.2.1.1
- D-Erythrose 4-phosphate + beta-D-Fructose 6-phosphate <=> (2R)-2-Hydroxy-3-(phosphonooxy)-propanal_c + D-Sedoheptulose 7-phosphate in the unknownCompartment3. Sedoheptulose-7-phosphate:D-glyceraldehyde-3-phosphate glyceronetransferase, encoded by AT1G12230 or TRA2. GENE_LIST: AT1G12230 AT5G13420
Gene Name:
Enzyme Name: Sedoheptulose-7-phosphate:D-glyceraldehyde-3-phosphate glyceronetransferase
EC: 2.2.1.2
- (2R)-2-Hydroxy-3-(phosphonooxy)-propanal_c + Glycerone phosphate_c <=> beta-D-Fructose 1,6-bisphosphate in the unknownCompartment3. fructose-bisphosphate aldolase, putative, encoded by PDE345 or FBA1 or FBA6 or FBA8 or FBA7 or FBA5 or FBA2 or FBA4. GENE_LIST: AT2G01140 AT2G21330 AT2G36460 AT3G52930 AT4G26520 AT4G26530 AT4G38970 AT5G03690
Gene Name:
Enzyme Name: fructose-bisphosphate aldolase, putative
EC: 4.1.2.13
- H2O_c + beta-D-Fructose 1,6-bisphosphate => Orthophosphate_c + beta-D-Fructose 6-phosphate in the unknownCompartment3. fructose-1,6-bisphosphatase, putative / D-fructose-1,6-bisphosphate 1-phosphohydrolase, putative / FBPase, putative, encoded by FBP or HCEF1. GENE_LIST: AT1G43670 AT3G54050
Gene Name:
Enzyme Name: fructose-1,6-bisphosphatase, putative / D-fructose-1,6-bisphosphate 1-phosphohydrolase, putative / FBPase, putative
EC: 3.1.3.11
- alpha-D-Glucose 6-phosphate_c <=> beta-D-Fructose 6-phosphate in the unknownCompartment3. glucose-6-phosphate isomerase, putative, encoded by PGI1 or AT5G42740. GENE_LIST: AT4G24620 AT5G42740
Gene Name:
Enzyme Name: glucose-6-phosphate isomerase, cytosolic (GPI) (phosphoglucose isomerase) (PGI) (phosphohexose isomerase) (PHI) (sp|P34795) glucose-6-phosphate isomerase, putative
EC: 5.3.1.9
- beta-D-Fructose 1,6-bisphosphate <=> (2R)-2-Hydroxy-3-(phosphonooxy)-propanal_p + Glycerone phosphate_p in the unknownCompartment6. fructose-bisphosphate aldolase, putative, encoded by PDE345 or FBA1 or FBA6 or FBA8 or FBA7 or FBA5 or FBA2 or FBA4. GENE_LIST: AT2G01140 AT2G21330 AT2G36460 AT3G52930 AT4G26520 AT4G26530 AT4G38970 AT5G03690
Gene Name:
Enzyme Name: fructose-bisphosphate aldolase, putative
EC: 4.1.2.13
- (2R)-2-Hydroxy-3-(phosphonooxy)-propanal_p + D-Sedoheptulose 7-phosphate <=> D-Ribose 5-phosphate + D-Xylulose 5-phosphate in the unknownCompartment6. transketolase, putative, encoded by AT2G45290 or AT3G60750. GENE_LIST: AT2G45290 AT3G60750
Gene Name:
Enzyme Name: transketolase, putative
EC: 2.2.1.1
- D-Ribose 5-phosphate <=> D-Ribulose 5-phosphate in the unknownCompartment6. ribose 5-phosphate isomerase-related, encoded by RSW10 or RPI2 or EMB3119. GENE_LIST: AT1G71100 AT2G01290 AT3G04790
Gene Name:
Enzyme Name: ribose 5-phosphate isomerase-related
EC: 5.3.1.6
- D-Xylulose 5-phosphate <=> D-Ribulose 5-phosphate in the unknownCompartment6. ribulose-phosphate 3-epimerase, cytosolic, putative / pentose-5-phosphate 3-epimerase, putative, encoded by AT1G63290 or AT3G01850 or RPE. GENE_LIST: AT1G63290 AT3G01850 AT5G61410
Gene Name:
Enzyme Name: ribulose-phosphate 3-epimerase, cytosolic, putative / pentose-5-phosphate 3-epimerase, putative
EC: 5.1.3.1
- (2R)-2-Hydroxy-3-(phosphonooxy)-propanal_p + beta-D-Fructose 6-phosphate <=> D-Erythrose 4-phosphate + D-Xylulose 5-phosphate in the unknownCompartment6. transketolase, putative, encoded by AT2G45290 or AT3G60750. GENE_LIST: AT2G45290 AT3G60750
Gene Name:
Enzyme Name: transketolase, putative
EC: 2.2.1.1
- D-Erythrose 4-phosphate + beta-D-Fructose 6-phosphate <=> (2R)-2-Hydroxy-3-(phosphonooxy)-propanal_p + D-Sedoheptulose 7-phosphate in the unknownCompartment6. Sedoheptulose-7-phosphate:D-glyceraldehyde-3-phosphate glyceronetransferase, encoded by AT1G12230 or TRA2. GENE_LIST: AT1G12230 AT5G13420
Gene Name:
Enzyme Name: Sedoheptulose-7-phosphate:D-glyceraldehyde-3-phosphate glyceronetransferase
EC: 2.2.1.2
- NADP+ + beta-D-Glucose 6-phosphate => D-Glucono-1,5-lactone 6-phosphate + H+_c + NADPH in the unknownCompartment3. glucose-6-phosphate 1-dehydrogenase, putative / G6PD, putative, encoded by G6PD4 or G6PD3 or G6PD5 or G6PD2 or G6PD1 or G6PD6. GENE_LIST: AT1G09420 AT1G24280 AT3G27300 AT5G13110 AT5G35790 AT5G40760
Gene Name:
Enzyme Name: glucose-6-phosphate 1-dehydrogenase, putative / G6PD, putative
EC: 1.1.1.49
- D-Glucono-1,5-lactone 6-phosphate + H2O_c => 6-Phospho-D-gluconate in the unknownCompartment3. glucosamine/galactosamine-6-phosphate isomerase family protein, encoded by PGL1 or PGL2 or EMB2024 or PGL4 or PGL5. GENE_LIST: AT1G13700 AT3G49360 AT5G24400 AT5G24410 AT5G24420
Gene Name:
Enzyme Name: glucosamine/galactosamine-6-phosphate isomerase family protein
EC: 3.1.1.31
- 6-Phospho-D-gluconate + NADP+ => CO2_c + D-Ribulose 5-phosphate + H+_c + NADPH in the unknownCompartment3. 6-phosphogluconate dehydrogenase family protein, encoded by AT1G64190 or AT3G02360 or AT5G41670. GENE_LIST: AT1G64190 AT3G02360 AT5G41670
Gene Name:
Enzyme Name: 6-phosphogluconate dehydrogenase family protein
EC: 1.1.1.44
- alpha-D-Glucose 6-phosphate_p => beta-D-Glucose 6-phosphate in the unknownCompartment6. glucose-6-phosphate isomerase, putative, no gene assigned. GENE_LIST:
Gene Name:
Enzyme Name: glucose-6-phosphate isomerase, putative
EC: 5.1.3.15
- NADP+ + beta-D-Glucose 6-phosphate => D-Glucono-1,5-lactone 6-phosphate + H+_p + NADPH in the unknownCompartment6. glucose-6-phosphate 1-dehydrogenase, putative / G6PD, putative, encoded by G6PD4 or G6PD3 or G6PD5 or G6PD2 or G6PD1 or G6PD6. GENE_LIST: AT1G09420 AT1G24280 AT3G27300 AT5G13110 AT5G35790 AT5G40760
Gene Name:
Enzyme Name: glucose-6-phosphate 1-dehydrogenase, putative / G6PD, putative
EC: 1.1.1.49
- D-Glucono-1,5-lactone 6-phosphate + H2O_p => 6-Phospho-D-gluconate in the unknownCompartment6. glucosamine/galactosamine-6-phosphate isomerase family protein, encoded by PGL1 or PGL2 or EMB2024 or PGL4 or PGL5. GENE_LIST: AT1G13700 AT3G49360 AT5G24400 AT5G24410 AT5G24420
Gene Name:
Enzyme Name: glucosamine/galactosamine-6-phosphate isomerase family protein
EC: 3.1.1.31
- 6-Phospho-D-gluconate + NADP+ => CO2_p + D-Ribulose 5-phosphate + H+_p + NADPH in the unknownCompartment6. 6-phosphogluconate dehydrogenase family protein, encoded by AT1G64190 or AT3G02360 or AT5G41670. GENE_LIST: AT1G64190 AT3G02360 AT5G41670
Gene Name:
Enzyme Name: 6-phosphogluconate dehydrogenase family protein
EC: 1.1.1.44
- beta-D-Glucose 6-phosphate <=> alpha-D-Glucose 6-phosphate_c in the unknownCompartment3. glucose-6-phosphate isomerase, cytosolic (GPI) (phosphoglucose isomerase) (PGI) (phosphohexose isomerase) (PHI) (sp|P34795), no gene assigned. GENE_LIST:
Gene Name:
Enzyme Name: glucose-6-phosphate isomerase, cytosolic (GPI) (phosphoglucose isomerase) (PGI) (phosphohexose isomerase) (PHI) (sp|P34795)
EC: 5.1.3.15
- alpha-D-Glucose 6-phosphate_p <=> beta-D-Fructose 6-phosphate in the unknownCompartment6. glucose-6-phosphate isomerase, putative, encoded by PGI1 or AT5G42740. GENE_LIST: AT4G24620 AT5G42740
Gene Name:
Enzyme Name: glucose-6-phosphate isomerase, putative
EC: 5.3.1.9
- H2O_p + beta-D-Fructose 1,6-bisphosphate => Orthophosphate_p + beta-D-Fructose 6-phosphate in the unknownCompartment6. fructose-1,6-bisphosphatase, putative / D-fructose-1,6-bisphosphate 1-phosphohydrolase, putative / FBPase, putative, encoded by FBP or HCEF1. GENE_LIST: AT1G43670 AT3G54050
Gene Name:
Enzyme Name: fructose-1,6-bisphosphatase, putative / D-fructose-1,6-bisphosphate 1-phosphohydrolase, putative / FBPase, putative
EC: 3.1.3.11